Purine and Pyrimidine Biosynthesis in an organism or community that the file does not name
Subsystem of SRR9275227.asm1 (Gibbons-Lab/2021_microbiome_course_data), a genome-scale metabolic model of an organism or community that the file does not name. It holds 28 reactions and 32 genes.
The model file names no subsystems; reactions are grouped by the subsystem or pathway that their identifiers have in BiGG, VMH, KEGG or MetaCyc, so a group may be only a fragment of its pathway.

- L-Aspartate + GTP + IMP → N6-(1,2-Dicarboxyethyl)-AMP + GDP + 2 H+ + Phosphate in the cytosol. Adenylosuccinate synthase (EC 6.3.4.4), encoded by k141_41_74. Rhea 15753, 15754; KEGG R01135; MetaNetX MNXR95495.
- N6-(1,2-Dicarboxyethyl)-AMP ⇌ AMP + Fumarate in the cytosol. Adenylsuccinate lyase (EC 4.3.2.2), encoded by k141_2_19 or k141_38_99. Rhea 16853, 16854; KEGG R01083; MetaNetX MNXR95493.
- (S)-2-[5-Amino-1-(5-phospho-D-ribosyl)imidazole-4-carboxamido]succinate ⇌ 5-Amino-1-(5-Phospho-D-ribosyl)imidazole-4-carboxamide + Fumarate in the cytosol. Adenylosuccinate lyase (EC 4.3.2.2), encoded by k141_2_19 or k141_38_99. Rhea 23920, 23921; KEGG R04559; MetaNetX MNXR108966.
- 10-Formyltetrahydrofolate + 5-Amino-1-(5-Phospho-D-ribosyl)imidazole-4-carboxamide ⇌ 5-Formamido-1-(5-phospho-D-ribosyl)imidazole-4-carboxamide + 5,6,7,8-Tetrahydrofolate in the cytosol. Phosphoribosylaminoimidazolecarboxamide formyltransferase (EC 2.1.2.3), encoded by k141_36_29. Rhea 22192, 22193; KEGG R04560; MetaNetX MNXR95639.
- H2O + IMP ⇌ 5-Formamido-1-(5-phospho-D-ribosyl)imidazole-4-carboxamide in the cytosol. IMP cyclohydrolase (EC 2.1.2.3, 3.5.4.10), encoded by k141_36_29. Rhea 18445, 18446; KEGG R01127; MetaNetX MNXR100783.
- 10-Formyltetrahydrofolate + N1-(5-Phospho-D-ribosyl)glycinamide ⇌ N2-Formyl-N1-(5-phospho-D-ribosyl)glycinamide + H+ + 5,6,7,8-Tetrahydrofolate in the cytosol. Phosphoribosylglycinamide formyltransferase (EC 2.1.2.2), encoded by k141_38_148 or k141_38_167. Rhea 15053, 15054; KEGG R04325; MetaNetX MNXR99623.
- ATP + N2-Formyl-N1-(5-phospho-D-ribosyl)glycinamide + L-Glutamine + H2O → ADP + 2-(Formamido)-N1-(5-phospho-D-ribosyl)acetamidine + L-Glutamate + 2 H+ + Phosphate in the cytosol. Phosphoribosylformylglycinamidine synthase (EC 6.3.5.3), encoded by k141_38_150. Rhea 17129, 17130; MetaNetX MNXR138721.
- ATP + 2-(Formamido)-N1-(5-phospho-D-ribosyl)acetamidine → ADP + 5-amino-1-(5-phospho-D-ribosyl)imidazole + H+ + Phosphate in the cytosol. Phosphoribosylaminoimidazole synthase (EC 6.3.3.1), encoded by k141_38_166 or k141_38_167. Rhea 23032, 23033; MetaNetX MNXR138720.
- 5-amino-1-(5-phospho-D-ribosyl)imidazole + ATP + Bicarbonate → 5-phosphoribosyl-5-carboxyaminoimidazole + ADP + H+ + Phosphate in the cytosol. Phosphoribosylaminoimidazole carboxylase (EC 6.3.4.18), encoded by k141_38_173 or k141_38_174. Rhea 19317, 19318; MetaNetX MNXR95644.
- 5-amino-1-(5-phospho-D-ribosyl)imidazole-4-carboxylate ⇌ 5-phosphoribosyl-5-carboxyaminoimidazole in the cytosol. Phosphoribosylaminoimidazole carboxylase (mutase rxn) (EC 5.4.99.18), encoded by k141_38_174. Rhea 13193, 13194; KEGG R07405; MetaNetX MNXR95645.
- (S)-Dihydroorotate + Fumarate → Orotate + Succinate in the cytosol. Fumarate dependent DHORD (EC 1.3.98.1), encoded by k141_32_25. Rhea 30059, 30060; KEGG R01867; MetaNetX MNXR97425.
- Orotidine 5'-phosphate + Diphosphate ⇌ Orotate + 5-Phospho-alpha-D-ribose 1-diphosphate in the cytosol. Orotate phosphoribosyltransferase (EC 2.4.2.10), encoded by k141_36_33 or k141_70_39. Rhea 10380, 10381; KEGG R01870; MetaNetX MNXR102231.
- L-Glutamine + H2O + 5-Phospho-alpha-D-ribose 1-diphosphate → L-Glutamate + Diphosphate + 5-Phospho-beta-D-ribosylamine in the cytosol. Glutamine phosphoribosyldiphosphate amidotransferase (EC 2.4.2.14), encoded by k141_38_165. Rhea 14905, 14906; KEGG R01072; MetaNetX MNXR100287.
- ATP + Glycine + 5-Phospho-beta-D-ribosylamine ⇌ ADP + N1-(5-Phospho-D-ribosyl)glycinamide + H+ + Phosphate in the cytosol. Phosphoribosylglycinamide synthase (EC 6.3.4.13), encoded by k141_38_167. KEGG R04144; MetaNetX MNXR103139.
- ATP + Formate + N1-(5-Phospho-D-ribosyl)glycinamide → ADP + N2-Formyl-N1-(5-phospho-D-ribosyl)glycinamide + H+ + Phosphate in the cytosol. GAR transformylase-T (EC 2.1.2.-), encoded by k141_38_148. Rhea 24829, 24830; KEGG R06974; MetaNetX MNXR100042.
- L-Aspartate + Carbamoyl phosphate → N-Carbamoyl-L-aspartate + H+ + Phosphate in the cytosol. Aspartate carbamoyltransferase (EC 2.1.3.2), encoded by k141_2_99 or k141_70_45 or (k141_70_44 and k141_70_45). Rhea 20013, 20014; KEGG R01397; MetaNetX MNXR96080.
- (S)-Dihydroorotate + H2O ⇌ N-Carbamoyl-L-aspartate + H+ in the cytosol. Dihydroorotase (EC 3.5.2.3), encoded by k141_70_43 or k141_70_45. Rhea 24296, 24297; KEGG R01993; MetaNetX MNXR97428.
- ATP + L-Glutamine + H2O + UTP → ADP + CTP + L-Glutamate + 2 H+ + Phosphate in the cytosol. CTP synthase (glutamine) (EC 6.3.4.2), encoded by k141_45_66. Rhea 26426, 26427; KEGG R00573; MetaNetX MNXR96945.
- (S)-Dihydroorotate + Ubiquinone-8 → Orotate + Ubiquinol-8 in the cytosol. Dihydoorotic acid dehydrogenase (quinone8), encoded by k141_32_25 or k141_70_40. Rhea 28687, 28688; MetaNetX MNXR97418.
- (S)-Dihydroorotate + Menaquinone 8 → Menaquinol 8 + Orotate in the cytosol. Dihydroorotic acid (menaquinone-8), encoded by k141_32_25 or k141_70_40 or (k141_70_40 and k141_70_41). Rhea 29199, 29200; MetaNetX MNXR97421.
- (S)-Dihydroorotate + O2 → Hydrogen peroxide + Orotate in the cytosol. Dihydoorotic acid dehydrogenase  irreversible (EC 1.3.99.11), encoded by k141_70_40 and k141_70_41. Rhea 15441, 15442; MetaNetX MNXR97426.
- H2O + IMP + Nicotinamide adenine dinucleotide → H+ + Nicotinamide adenine dinucleotide - reduced + Xanthosine 5'-phosphate in the cytosol. IMP dehydrogenase (EC 1.1.1.205), encoded by k141_15_21 or k141_72_206 or (k141_15_21 and k141_72_206). Rhea 11708, 11709; KEGG R01130; MetaNetX MNXR100830.
- ATP + Ammonium + Xanthosine 5'-phosphate → AMP + GMP + 2 H+ + Diphosphate in the cytosol. GMP synthase (EC 6.3.5.2), encoded by k141_0_22 or k141_69_16. Rhea 18301, 18302; KEGG R01230; MetaNetX MNXR100383.
- DATP + GMP ⇌ DADP + GDP in the cytosol. Guanylate kinase  GMPdATP (EC 2.7.4.8), encoded by k141_2_101. MetaNetX MNXR100145.
- ATP + L-Glutamine + H2O + Xanthosine 5'-phosphate → AMP + L-Glutamate + GMP + 2 H+ + Diphosphate in the cytosol. GMP synthase (EC 6.3.5.2), encoded by k141_0_22 or k141_69_16. Rhea 11680, 11681; KEGG R01231; MetaNetX MNXR100384.
- H+ + Orotidine 5'-phosphate → CO2 + UMP in the cytosol. Orotidine-5'-phosphate decarboxylase (EC 4.1.1.23), encoded by k141_70_39 or k141_70_42. Rhea 11596, 11597; KEGG R00965; MetaNetX MNXR102190.
- 5-amino-1-(5-phospho-D-ribosyl)imidazole-4-carboxylate + L-Aspartate + ATP → (S)-2-[5-Amino-1-(5-phospho-D-ribosyl)imidazole-4-carboxamido]succinate + ADP + H+ + Phosphate in the cytosol. Phosphoribosylaminoimidazolesuccinocarboxamide synthase (EC 6.3.2.6), encoded by k141_38_149. Rhea 22628, 22629; KEGG R04591; MetaNetX MNXR108987.
- Alpha-D-Ribose 5-phosphate + Uracil ⇌ H2O + Pseudouridine 5 phosphate in the cytosol. YUMP synthetase, encoded by k141_25_36 or k141_36_26 or k141_72_98 or (k141_2_155 and k141_36_26). MetaNetX MNXR103310.